Generated by homology with MetaCyc database (JunGeng/Microbiota-D3): starch biosynthesis
Organism: an organism or community that the file does not name
3 reactions and 5 genes.

reaction | equation | compartment | EC | gene rule | PMID
GLUC1PADENYLTRANS-RXN: ADP-glucose pyrophosphorylase;glucose 1-phosphate adenylyltransferase;glucose-1-phosphate adenylyltransferase | ATP + alpha-D-glucopyranose 1-phosphate + H+ → ADP-alpha-D-glucose + diphosphate | system | 2.7.7.27 | WP_012741360.1 or WP_012743051.1 or WP_080515356.1 | -
PHOSPHOGLUCMUT-RXN: phosphoglucomutase;alpha-phosphoglucomutase | alpha-D-glucopyranose 1-phosphate ⇌ D-glucose-6-phosphate | system | 5.4.2.2 | WP_012743433.1 | -
PGLUCISOM-RXN: phosphohexose isomerase;phosphoglucose isomerase;glucose-6-phosphate isomerase;Glucose-6-phosphate isomerase;glucose 6-phosphate isomerase | D-glucose-6-phosphate ⇌ beta-D-fructofuranose 6-phosphate | system | 5.3.1.9 | WP_041253778.1 | -